Organism: Homo sapiens
Category: Metabolite Pathway / Metabolic

Summary:
A triglyceride (TG, triacylglycerol, TAG, or triacylglyceride) is an ester derived from glycerol and three fatty acids. Triglycerides are the main constituents of body fat in humans and other animals, as well as vegetable fat. They are also present in the blood to enable the bidirectional transference of adipose fat and blood glucose from the liver, and are a major component of human skin oils. (Wikipedia) De novo biosynthesis of triglycerides is also known as the phosphatidic acid pathway, and it is mainly associated with the liver and adipose tissue. All membrane-localized enzymes are coloured dark green in the image. First, dihydroxyacetone phosphate (or glycerone phosphate) from glycolysis is used by the cytosolic enzyme glycerol-3-phosphate dehydrogenase [NAD(+)] to synthesize sn-glycerol 3-phosphate. Second, the mitochondrial outer membrane enzyme glycerol-3-phosphate acyltransferase esterifies an acyl-group to the sn-1 position of sn-glycerol 3-phosphate to form 1-acyl-sn-glycerol 3-phosphate (lysophosphatidic acid or LPA). The next three steps are localized to the endoplasmic reticulum membrane. The enzyme 1-acyl-sn-glycerol-3-phosphate acyltransferase converts LPA into phosphatidic acid (1,2-diacyl-sn-glycerol 3-phosphate) by esterifying an acyl-group to the sn-2 position of the glycerol backbone. Next, magnesium-dependent phosphatidate phosphatase catalyzes the conversion of phosphatidic acid into diacylglycerol. Last, the enzyme diacylglycerol O-acyltransferase synthesizes triacylglycerol from diacylglycerol and a fatty acyl-CoA.

Reactions and transport:
1. NADH + Dihydroxyacetone phosphate + Hydrogen Ion => NAD + Glycerol 3-phosphate; enzyme: Glycerol-3-phosphate dehydrogenase [NAD(+)], cytoplasmic (GPD1)
2. Eicosadienoyl-CoA + Glycerol 3-phosphate => Coenzyme A + LPA(20:2(11Z,14Z)/0:0); enzyme: Glycerol-3-phosphate acyltransferase 1, mitochondrial (GPAM)
3. alpha-Linolenoyl-CoA + LPA(20:2(11Z,14Z)/0:0) => Coenzyme A + PA(20:2(11Z,14Z)/18:3(9Z,12Z,15Z)); enzyme: 1-acyl-sn-glycerol-3-phosphate acyltransferase alpha (AGPAT1)
4. Water + PA(20:2(11Z,14Z)/18:3(9Z,12Z,15Z)) => DG(20:2(11Z,14Z)/18:3(9Z,12Z,15Z)/0:0) + Phosphate; enzyme: Phosphatidate phosphatase LPIN1 (LPIN1)
5. DG(20:2(11Z,14Z)/18:3(9Z,12Z,15Z)/0:0) + Osbondoyl-CoA => Coenzyme A + TG(20:2(11Z,14Z)/18:3(9Z,12Z,15Z)/22:5(4Z,7Z,10Z,13Z,16Z)); enzyme: Diacylglycerol O-acyltransferase 1 (DGAT1)

Linked pathways:
Glycolysis via Dihydroxyacetone phosphate

Proteins:
Glycerol-3-phosphate acyltransferase 1, mitochondrial (GPAM, Q9HCL2); Glycerol-3-phosphate dehydrogenase [NAD(+)], cytoplasmic (GPD1, P21695); 1-acyl-sn-glycerol-3-phosphate acyltransferase alpha (AGPAT1, Q99943); Diacylglycerol O-acyltransferase 1 (DGAT1, O75907); Phosphatidate phosphatase LPIN1 (LPIN1, Q14693)

Metabolites:
Coenzyme A; DG(20:2(11Z,14Z)/18:3(9Z,12Z,15Z)/0:0); Dihydroxyacetone phosphate; Eicosadienoyl-CoA; Glycerol 3-phosphate; Hydrogen Ion; LPA(20:2(11Z,14Z)/0:0); NAD; NADH; Osbondoyl-CoA; PA(20:2(11Z,14Z)/18:3(9Z,12Z,15Z)); Phosphate; TG(20:2(11Z,14Z)/18:3(9Z,12Z,15Z)/22:5(4Z,7Z,10Z,13Z,16Z)); Water; alpha-Linolenoyl-CoA

References:
PMID 18238778, PMID 21873652, PMID 16214399, PMID 8944226, PMID 24549054, PMID 7772607, PMID 14702039, PMID 17974005

Pathway: De Novo Triacylglycerol Biosynthesis TG(20:2(11Z,14Z)/18:3(9Z,12Z,15Z)/22:5(4Z,7Z,10Z,13Z,16Z)) (SMP0034637, PW035539)